One subsystem of Lactobacillus rhamnosus strain Lrh22 (Tjmoutinho/Lactobacillus), a genome-scale metabolic model of Lacticaseibacillus rhamnosus: 12 reactions and 14 genes.
The model file names no subsystems; reactions are grouped by the subsystem or pathway that their identifiers have in BiGG, VMH, KEGG or MetaCyc, so a group may be only a fragment of its pathway.

1. Succinate-semialdehyde:NADP+ oxidoreductase, EC 1.2.1.16, 1.2.1.79
   H2O + NADP + 4-Oxobutanoate -> NADPH + Succinate + 2 H+  (cytosol)
   Genes: 47715_._144_._peg_._2328

2. N-Acetyl-L-aspartate amidohydrolase, EC 3.5.1.15
   H2O + N-Acetyl-L-aspartate <-> Acetate + L-Aspartate  (cytosol)
   Genes: 47715_._144_._peg_._1243 or 47715_._144_._peg_._1244

3. L-Aspartate:2-oxoglutarate aminotransferase, EC 2.6.1.1
   2-Oxoglutarate + L-Aspartate <-> L-Glutamate + Oxaloacetate  (cytosol)
   Genes: 47715_._144_._peg_._1121 or 47715_._144_._peg_._1924

4. L-Glutamate:ammonia ligase (ADP-forming), EC 6.3.1.2
   ATP + NH3 + L-Glutamate -> ADP + Phosphate + L-Glutamine + H+  (cytosol)
   Genes: 47715_._144_._peg_._2184

5. L-Glutamate:NADP+ oxidoreductase (transaminating), EC 1.4.1.13
   NADP + 2 L-Glutamate <-> NADPH + 2-Oxoglutarate + L-Glutamine + H+  (cytosol)
   Genes: 47715_._144_._peg_._1678 and 47715_._144_._peg_._1679

6. L-Glutamate:NADP+ oxidoreductase (deaminating), EC 1.4.1.3, 1.4.1.4
   H2O + NADP + L-Glutamate <-> NADPH + NH3 + 2-Oxoglutarate + H+  (cytosol)
   Genes: 47715_._144_._peg_._1552

7. L-Citrulline:L-aspartate ligase (AMP-forming), EC 6.3.4.5
   ATP + L-Aspartate + Citrulline <-> PPi + AMP + 2 H+ + L-Argininosuccinate  (cytosol)
   Genes: 47715_._144_._peg_._1296

8. 2-(Nomega-L-arginino)succinate arginine-lyase (fumarate-forming), EC 4.3.2.1
   L-Argininosuccinate <-> L-Arginine + Fumarate  (cytosol)
   Genes: 47715_._144_._peg_._1297

9. L-Aspartate ammonia-lyase, EC 3.5.1.38, 4.3.1.1
   L-Aspartate <-> NH3 + Fumarate  (cytosol)
   Genes: 47715_._144_._peg_._368

10. Succinate-semialdehyde:NAD+ oxidoreductase, EC 1.2.1.16, 1.2.1.24
   H2O + NAD + 4-Oxobutanoate -> NADH + Succinate + 2 H+  (cytosol)
   Genes: 47715_._144_._peg_._2328

11. Carbon-dioxide:ammonia ligase (ADP-forming,carbamate-phosphorylating), EC 6.3.4.16, 6.3.4.16-
   H2O + 2 ATP + CO2 + NH3 <-> 2 ADP + Phosphate + 3 H+ + Carbamoylphosphate  (cytosol)
   Genes: 47715_._144_._peg_._1659

12. L-Asparagine amidohydrolase, EC 3.5.1.1, 3.5.1.38
   H2O + L-Asparagine -> NH3 + L-Aspartate  (cytosol)
   Genes: 47715_._144_._peg_._2300

Subsystem: Alanine, aspartate and glutamate metabolism